EMBL GEMs Paludibacter jiangxiensis NM7: Pyrimidine metabolism
Organism: Paludibacter jiangxiensis NM7
3 reactions and 3 genes.
The model file names no subsystems; reactions are grouped by the subsystem or pathway that their identifiers have in BiGG, VMH, KEGG or MetaCyc, so a group may be only a fragment of its pathway.

reaction | equation | compartment | EC | gene rule | PMID
DCMP deaminase | DCMP + H+ + H2O ⇌ DUMP + Ammonium | cytosol | 3.5.4.12 | WP_068701627.1 | -
ITP:cytidine 5'-phosphotransferase | Cytidine + ITP → CMP + H+ + IDP | cytosol | 2.7.1.48 | WP_068705010.1 | -
Uridine kinase (ITP:Uridine) | ITP + Uridine → H+ + IDP + UMP | cytosol | 2.7.1.48 | WP_068703852.1 or WP_068705010.1 | -